One subsystem of BL7 (wtscott31/megasphaera-mjr8396c-gem), a genome-scale metabolic model of an organism or community that the file does not name: 3 reactions and 2 genes.

reaction | equation | compartment | EC | gene rule | PMID
Acetaldehyde:NADP+ oxidoreductase | H2O + NADP + Acetaldehyde -> 2 H+ + NADPH + Acetate | cytosol | 1.2.1.4 | APHX01000023_1_130 or APHX01000023_1_75 | -
6-Oxohexanoate:NADP oxidoreductase | H2O + NADP + 6-Oxohexanoate <-> 2 H+ + NADPH + Adipate | cytosol | 1.2.1.4 | APHX01000023_1_130 or APHX01000023_1_75 | -
Chloroacetaldehyde:NAD+ oxidoreductase | H2O + NAD + 2-Chloroethanal <-> 2 H+ + NADH + Chloroacetic acid | cytosol | 1.2.1.3 | APHX01000023_1_130 or APHX01000023_1_75 | -

Genes: APHX01000023_1_130, APHX01000023_1_75

Subsystem: 1,2-dichloroethane degradation